superpathway of chorismate metabolism in Bacteroides sp. D1
Subsystem of 556258.0 (lanl/friendlyNets), a genome-scale metabolic model of Bacteroides sp. D1. It holds 4 reactions and 3 genes.
The model file names no subsystems; reactions are grouped by the subsystem or pathway that their identifiers have in BiGG, VMH, KEGG or MetaCyc, so a group may be only a fragment of its pathway.

- 1-4-Dihydroxy-2-naphthoate + Farnesylfarnesylgeraniol -> 2-Demethylmenaquinol 8 + CO2 + PPi in the cytosol. 1,4-dihydroxy-2-naphthoate octaprenyltransferase (EC 2.5.1.74), encoded by EEO51699.1.
- S-Adenosyl-L-methionine + 2-Demethylmenaquinol 8 <-> S-Adenosyl-homocysteine + H+ + Menaquinol 8 in the cytosol. S-adenosylmethione:2-demthylmenaquinole methyltransferase (menaquinone 8) (EC 2.1.1.163), encoded by EEO50035.1.
- H2O + GTP -> Formate + H+ + 7,8-Dihydroneopterin 3'-triphosphate in the cytosol. GTP 7,8-8,9-dihydrolase (EC 3.5.4.16), encoded by EEO51349.1.
- S-Adenosyl-L-methionine + 2-Octaprenyl-3-methyl-5-hydroxy-6-methoxy-1,4-benzoquinone -> S-Adenosyl-homocysteine + H+ + Ubiquinol-8 in the cytosol. 5-demethylubiquinone-8 methyltransferase (EC 2.1.1.64), no gene assigned.

Genes: EEO51699.1, EEO51349.1, EEO50035.1